Organism: Homo sapiens
Category: Metabolic

Summary:
A triglyceride (TG, triacylglycerol, TAG, or triacylglyceride) is an ester derived from glycerol and three fatty acids. Triglycerides are the main constituents of body fat in humans and other animals, as well as vegetable fat. They are also present in the blood to enable the bidirectional transference of adipose fat and blood glucose from the liver, and are a major component of human skin oils. (Wikipedia) De novo biosynthesis of triglycerides is also known as the phosphatidic acid pathway, and it is mainly associated with the liver and adipose tissue. All membrane-localized enzymes are coloured dark green in the image. First, dihydroxyacetone phosphate (or glycerone phosphate) from glycolysis is used by the cytosolic enzyme glycerol-3-phosphate dehydrogenase [NAD(+)] to synthesize sn-glycerol 3-phosphate. Second, the mitochondrial outer membrane enzyme glycerol-3-phosphate acyltransferase esterifies an acyl-group to the sn-1 position of sn-glycerol 3-phosphate to form 1-acyl-sn-glycerol 3-phosphate (lysophosphatidic acid or LPA). The next three steps are localized to the endoplasmic reticulum membrane. The enzyme 1-acyl-sn-glycerol-3-phosphate acyltransferase converts LPA into phosphatidic acid (1,2-diacyl-sn-glycerol 3-phosphate) by esterifying an acyl-group to the sn-2 position of the glycerol backbone. Next, magnesium-dependent phosphatidate phosphatase catalyzes the conversion of phosphatidic acid into diacylglycerol. Last, the enzyme diacylglycerol O-acyltransferase synthesizes triacylglycerol from diacylglycerol and a fatty acyl-CoA.

Reactions:
1. NADH + Dihydroxyacetone phosphate + Hydrogen Ion => NAD + Glycerol 3-phosphate; catalysed by Glycerol-3-phosphate dehydrogenase [NAD(+)], cytoplasmic (GPD1)
2. Eicosanoyl-CoA + Glycerol 3-phosphate => Coenzyme A + LPA(20:0/0:0); catalysed by Glycerol-3-phosphate acyltransferase 1, mitochondrial (GPAM)
3. LPA(20:0/0:0) + Dihomo-gamma-Linolenoyl-CoA => Coenzyme A + PA(20:0/20:3(8Z,11Z,14Z)); catalysed by 1-acyl-sn-glycerol-3-phosphate acyltransferase alpha (AGPAT1)
4. Water + PA(20:0/20:3(8Z,11Z,14Z)) => DG(20:0/20:3(8Z,11Z,14Z)/0:0) + Phosphate; catalysed by Phosphatidate phosphatase LPIN1 (LPIN1)
5. DG(20:0/20:3(8Z,11Z,14Z)/0:0) + Stearidonoyl-CoA => Coenzyme A + TG(20:0/20:3(8Z,11Z,14Z)/18:4(6Z,9Z,12Z,15Z)); catalysed by Diacylglycerol O-acyltransferase 1 (DGAT1)

Linked pathways:
Glycolysis via Dihydroxyacetone phosphate

Proteins:
Glycerol-3-phosphate acyltransferase 1, mitochondrial (GPAM, Q9HCL2); Glycerol-3-phosphate dehydrogenase [NAD(+)], cytoplasmic (GPD1, P21695); 1-acyl-sn-glycerol-3-phosphate acyltransferase alpha (AGPAT1, Q99943); Diacylglycerol O-acyltransferase 1 (DGAT1, O75907); Phosphatidate phosphatase LPIN1 (LPIN1, Q14693)

Metabolites:
Coenzyme A; DG(20:0/20:3(8Z,11Z,14Z)/0:0); Dihomo-gamma-Linolenoyl-CoA; Dihydroxyacetone phosphate; Eicosanoyl-CoA; Glycerol 3-phosphate; Hydrogen Ion; LPA(20:0/0:0); NAD; NADH; PA(20:0/20:3(8Z,11Z,14Z)); Phosphate; Stearidonoyl-CoA; TG(20:0/20:3(8Z,11Z,14Z)/18:4(6Z,9Z,12Z,15Z)); Water

References:
PMID 18238778, PMID 21873652, PMID 16214399, PMID 8944226, PMID 24549054, PMID 7772607, PMID 14702039, PMID 17974005

Pathway: De Novo Triacylglycerol Biosynthesis TG(20:0/20:3(8Z,11Z,14Z)/18:4(6Z,9Z,12Z,15Z)) (SMP0033832, PW034734)